Reactions with no subsystem in Rhodospirillum rubrum (strain ATCC 11170 / NCIB 8255) (part 3 of 6)
Subsystem of Path2Models BMID000000141321, a genome-scale metabolic model of Rhodospirillum rubrum (strain ATCC 11170 / NCIB 8255). It holds 851 reactions and 651 genes.

295. acyl-ACP:1-acyl-sn-glycerol-3-phosphate 2-O-acyltransferase, EC 2.3.1.51
   a 1,2-diacylglycerol-3-phosphate + holo-[acyl-carrier protein] ⇌ 1-acyl-sn-glycerol 3-phosphate + acyl-[acyl-carrier protein]  (intracellular)
   Genes: MetaCyc_GCN1_3312_MONOMER or MetaCyc_GCN1_3834_MONOMER

296. acyl-[acyl-carrier-protein]:NAD+ oxidoreductase, EC 1.3.1.9
   H(+) + NADH(2-) + a trans-2-enoyl-[acyl-carrier protein] ⇌ NAD(+) + acyl-[acyl-carrier protein]  (intracellular)
   Genes: MetaCyc_GCN1_2667_MONOMER or MetaCyc_GCN1_3281_MONOMER

297. MNXR61508_i, EC 2.3.1.41
   CO(2) + a 3-oxoacyl-[acp] + holo-[acyl-carrier protein] ⇌ a malonyl-[acp] + acyl-[acyl-carrier protein]  (intracellular)
   Genes: MetaCyc_GCN1_46_MONOMER or MetaCyc_GCN1_200_MONOMER or MetaCyc_GCN1_431_MONOMER or MetaCyc_GCN1_1694_MONOMER

298. MNXR62388_i, EC 2.3.1.180
   a 3-oxo-glutaryl-[acp] methyl ester + CoA + CO(2) ⇌ a malonyl-[acp] + malonyl-CoA methyl ester  (intracellular)

299. MNXR37790_i
   a 3-oxo-petroslinoyl-[acp] + CO(2) + holo-[acyl-carrier protein] ⇌ a Δ4-hexadecenoyl-[acp] + a malonyl-[acp]  (intracellular)

300. MNXR36778_i, EC 2.3.1.179
   a 3-oxo-cis-vaccenoyl-[acp] + CO(2) + holo-[acyl-carrier protein] ⇌ a palmitoleoyl-[acp] + a malonyl-[acp]  (intracellular)

301. MNXR37888_i, EC 3.1.2.14
   H2O + a palmitoleoyl-[acp] ⇌ H(+) + holo-[acyl-carrier protein] + palmitoleate  (intracellular)

302. MNXR37887_i, EC 3.1.2.14
   H2O + a palmitoyl-[acp] ⇌ H(+) + palmitate + holo-[acyl-carrier protein]  (intracellular)

303. MNXR63775_i, EC 3.1.2.14
   H2O + a stearoyl-[acp] ⇌ H(+) + stearate + holo-[acyl-carrier protein]  (intracellular)

304. MNXR37890_i, EC 3.1.2.14
   H(+) + cis-vaccenate + holo-[acyl-carrier protein] ⇌ a cis-vaccenoyl-[acp] + H2O  (intracellular)

305. MNXR23894_i
   H(+) + a cis-vaccen-2-enoyl-[acp] + NADPH ⇌ a cis-vaccenoyl-[acp] + NADP(+)  (intracellular)

306. MNXR22202_i, EC 1.3.1.34
   NADPH + a trans-2,trans-4-dienoyl-CoA ⇌ NADP(+) + a trans-3-enoyl-CoA  (intracellular)
   Genes: MetaCyc_GCN1_147_MONOMER

307. MNXR22954_i, EC 1.3.1.34
   H(+) + NADP(+) + a trans-3-enoyl-CoA ⇌ a 2-trans-4-cis-dienoyl-CoA + NADPH  (intracellular)
   Genes: MetaCyc_GCN1_147_MONOMER

308. MNXR20300_i, EC 1.3.1.34
   H(+) + trans-Δ2, cis-Δ4-decadienoyl-CoA + NADPH ⇌ NADP(+) + trans-dec-2-enoyl-CoA  (intracellular)
   Genes: MetaCyc_GCN1_147_MONOMER

309. MNXR63112_i, EC 1.3.8.7
   an oxidized electron-transfer flavoprotein + decanoyl-CoA ⇌ a reduced electron-transfer flavoprotein + trans-dec-2-enoyl-CoA  (intracellular)
   Genes: MetaCyc_GCN1_448_MONOMER or MetaCyc_GCN1_1332_MONOMER

310. MNXR62459_i, EC 1.3.8.7
   an oxidized electron-transfer flavoprotein + a medium-chain 2,3,4-saturated fatty acyl CoA ⇌ a reduced electron-transfer flavoprotein + a medium-chain trans-2,3-dehydroacyl-CoA  (intracellular)
   Genes: MetaCyc_GCN1_448_MONOMER or MetaCyc_GCN1_1332_MONOMER

311. MNXR61857_i, EC 1.3.8.-
   an oxidized electron-transfer flavoprotein + a 2,3,4-saturated fatty acyl CoA ⇌ a reduced electron-transfer flavoprotein + a trans-2-enoyl-CoA  (intracellular)
   Genes: MetaCyc_GCN1_448_MONOMER or MetaCyc_GCN1_1332_MONOMER

312. MNXR36760_i, EC 1.3.8.5
   an oxidized electron-transfer flavoprotein + 2-methylbutanoyl-CoA ⇌ a reduced electron-transfer flavoprotein + 2-methylbut-2-enoyl-CoA  (intracellular)

313. MNXR20413_i, EC 1.3.8.-
   an oxidized electron-transfer flavoprotein + glutaryl-CoA(5-) ⇌ a reduced electron-transfer flavoprotein + trans-glutaconyl-CoA  (intracellular)
   Genes: MetaCyc_GCN1_2038_MONOMER

314. MNXR20414_i, EC 1.3.8.6
   CO(2) + crotonoyl-CoA(4-) + a reduced electron-transfer flavoprotein ⇌ an oxidized electron-transfer flavoprotein + glutaryl-CoA(5-)  (intracellular)
   Genes: MetaCyc_GCN1_2038_MONOMER

315. MNXR20332_i, EC 5.3.3.8
   a cis-3-enoyl-CoA ⇌ a trans-2-enoyl-CoA  (intracellular)
   Genes: MetaCyc_GCN1_3133_MONOMER

316. reduced-riboflavin:NADP+ oxidoreductase, EC 1.5.1.30, 1.5.1.41
   2 H(+) + riboflavin + NADPH ⇌ H(+) + reduced riboflavin + NADP(+)  (intracellular)
   Genes: MetaCyc_GCN1_3137_MONOMER

317. MNXR62989_i, EC 1.1.1.100
   H(+) + NADPH + 3-oxo-docosapentaenoyl-CoA ⇌ NADP(+) + 3-hydroxy-docosapentaenoyl-CoA  (intracellular)
   Genes: MetaCyc_GCN1_282_MONOMER or MetaCyc_GCN1_351_MONOMER or MetaCyc_GCN1_416_MONOMER or MetaCyc_GCN1_429_MONOMER or MetaCyc_GCN1_440_MONOMER or MetaCyc_GCN1_744_MONOMER or MetaCyc_GCN1_1288_MONOMER or MetaCyc_GCN1_1330_MONOMER or MetaCyc_GCN1_1944_MONOMER or MetaCyc_GCN1_2254_MONOMER or MetaCyc_GCN1_2554_MONOMER or MetaCyc_GCN1_3070_MONOMER or MetaCyc_GCN1_3731_MONOMER

318. MNXR23861_i, EC 1.1.1.100
   H(+) + NADPH + an acetoacetyl-[acp] ⇌ NADP(+) + a (R)-3-hydroxybutanoyl-[acp]  (intracellular)
   Genes: MetaCyc_GCN1_282_MONOMER or MetaCyc_GCN1_351_MONOMER or MetaCyc_GCN1_416_MONOMER or MetaCyc_GCN1_429_MONOMER or MetaCyc_GCN1_440_MONOMER or MetaCyc_GCN1_744_MONOMER or MetaCyc_GCN1_1288_MONOMER or MetaCyc_GCN1_1330_MONOMER or MetaCyc_GCN1_1685_MONOMER or MetaCyc_GCN1_1944_MONOMER or MetaCyc_GCN1_2254_MONOMER or MetaCyc_GCN1_2554_MONOMER or MetaCyc_GCN1_3070_MONOMER or MetaCyc_GCN1_3731_MONOMER

319. MNXR20006_i, EC 4.2.1.59
   H2O + a crotonyl-[acp] ⇌ a (R)-3-hydroxybutanoyl-[acp]  (intracellular)
   Genes: MetaCyc_GCN1_1685_MONOMER

320. MNXR62733_i, EC 1.1.1.100
   H(+) + NADPH + 3-oxo-eicosatrienoyl-CoA ⇌ NADP(+) + 3-hydroxy-eicosatrienoyl-CoA  (intracellular)
   Genes: MetaCyc_GCN1_282_MONOMER or MetaCyc_GCN1_351_MONOMER or MetaCyc_GCN1_416_MONOMER or MetaCyc_GCN1_429_MONOMER or MetaCyc_GCN1_440_MONOMER or MetaCyc_GCN1_744_MONOMER or MetaCyc_GCN1_1288_MONOMER or MetaCyc_GCN1_1330_MONOMER or MetaCyc_GCN1_1944_MONOMER or MetaCyc_GCN1_2254_MONOMER or MetaCyc_GCN1_2554_MONOMER or MetaCyc_GCN1_3070_MONOMER or MetaCyc_GCN1_3731_MONOMER

321. MNXR24132_i, EC 1.3.1.10
   H(+) + a trans-Δ3-cis-Δ5-dodecenoyl-[acp] + NADPH ⇌ a cis-Δ5-dodecenoyl-[acp] + NADP(+)  (intracellular)

322. MNXR37315_i, EC 2.3.1.41
   a 3-oxo-cis-Δ7-tetradecenoyl-[acp] + CO(2) + holo-[acyl-carrier protein] ⇌ a cis-Δ5-dodecenoyl-[acp] + a malonyl-[acp]  (intracellular)
   Genes: MetaCyc_GCN1_46_MONOMER or MetaCyc_GCN1_200_MONOMER or MetaCyc_GCN1_431_MONOMER or MetaCyc_GCN1_1694_MONOMER

323. MNXR37884_i, EC 2.3.1.41
   CO(2) + a 3-oxo-myristoyl-[acp] + holo-[acyl-carrier protein] ⇌ a dodecanoyl-[acp] + a malonyl-[acp]  (intracellular)
   Genes: MetaCyc_GCN1_46_MONOMER or MetaCyc_GCN1_200_MONOMER or MetaCyc_GCN1_431_MONOMER or MetaCyc_GCN1_1685_MONOMER or MetaCyc_GCN1_1694_MONOMER

324. MNXR24531_i, EC 2.3.1.41
   CoA + CO(2) + a 3-oxo-behenoyl-[acp] ⇌ icosanoyl-CoA(4-) + a malonyl-[acp]  (intracellular)
   Genes: MetaCyc_GCN1_46_MONOMER or MetaCyc_GCN1_200_MONOMER or MetaCyc_GCN1_431_MONOMER or MetaCyc_GCN1_1694_MONOMER

325. MNXR64018_i, EC 2.3.1.41
   a cis-delta19-C38:1-[acp] + a malonyl-[acp] ⇌ a cis-delta21-3-oxo-C40:1-[acp] + CO(2) + holo-[acyl-carrier protein]  (intracellular)
   Genes: MetaCyc_GCN1_46_MONOMER or MetaCyc_GCN1_200_MONOMER or MetaCyc_GCN1_431_MONOMER or MetaCyc_GCN1_1694_MONOMER

326. MNXR64043_i, EC 1.1.1.100
   H(+) + a cis-delta21-3-oxo-C40:1-[acp] + NADPH ⇌ a cis-delta21-3-hydroxyC40:1-[acp] + NADP(+)  (intracellular)

327. MNXR64086_i, EC 1.1.1.100
   H(+) + a cis-delta17-3-oxo-C36:1-[acp] + NADPH ⇌ a cis-delta17-3-hydroxyC36:1-[acp] + NADP(+)  (intracellular)
   Genes: MetaCyc_GCN1_282_MONOMER or MetaCyc_GCN1_351_MONOMER or MetaCyc_GCN1_416_MONOMER or MetaCyc_GCN1_429_MONOMER or MetaCyc_GCN1_440_MONOMER or MetaCyc_GCN1_744_MONOMER or MetaCyc_GCN1_1288_MONOMER or MetaCyc_GCN1_1330_MONOMER or MetaCyc_GCN1_1944_MONOMER or MetaCyc_GCN1_2254_MONOMER or MetaCyc_GCN1_2554_MONOMER or MetaCyc_GCN1_3070_MONOMER or MetaCyc_GCN1_3731_MONOMER

328. MNXR20969_i, EC 1.1.1.100
   H(+) + a 3-oxo-cis-Δ9-hexadecenoyl-[acp] + NADPH ⇌ a 3R-hydroxy cis Δ9-hexadecenoyl-[acp] + NADP(+)  (intracellular)
   Genes: MetaCyc_GCN1_282_MONOMER or MetaCyc_GCN1_351_MONOMER or MetaCyc_GCN1_416_MONOMER or MetaCyc_GCN1_429_MONOMER or MetaCyc_GCN1_440_MONOMER or MetaCyc_GCN1_744_MONOMER or MetaCyc_GCN1_1288_MONOMER or MetaCyc_GCN1_1330_MONOMER or MetaCyc_GCN1_1944_MONOMER or MetaCyc_GCN1_2254_MONOMER or MetaCyc_GCN1_2554_MONOMER or MetaCyc_GCN1_3070_MONOMER or MetaCyc_GCN1_3731_MONOMER

329. MNXR20970_i, EC 4.2.1.59
   a 3R-hydroxy cis Δ9-hexadecenoyl-[acp] ⇌ a trans-Δ3-cis-Δ9-hexadecenoyl-[acp] + H2O  (intracellular)

330. MNXR20971_i, EC 1.3.1.10
   H(+) + a trans-Δ3-cis-Δ9-hexadecenoyl-[acp] + NADPH ⇌ NADP(+) + a palmitoleoyl-[acp]  (intracellular)

331. MNXR37224_i, EC 2.3.1.-
   (KDO)2-(palmitoleoyl)-lipid IVA + holo-[acyl-carrier protein] ⇌ a palmitoleoyl-[acp] + (KDO)2-lipid IVA  (intracellular)

332. MNXR63284_i, EC 1.1.1.36
   H(+) + NADPH + acetoacetyl-CoA ⇌ (R)-3-hydroxybutanoyl-CoA(4-) + NADP(+)  (intracellular)
   Genes: MetaCyc_GCN1_282_MONOMER

333. MNXR62742_i, EC 1.1.1.100
   H(+) + NADPH + a 3-oxo-docosapentaenoyl [acp] ⇌ NADP(+) + 3R-hydroxy-docosapentaenoyl [acp]  (intracellular)
   Genes: MetaCyc_GCN1_282_MONOMER or MetaCyc_GCN1_351_MONOMER or MetaCyc_GCN1_416_MONOMER or MetaCyc_GCN1_429_MONOMER or MetaCyc_GCN1_440_MONOMER or MetaCyc_GCN1_744_MONOMER or MetaCyc_GCN1_1288_MONOMER or MetaCyc_GCN1_1330_MONOMER or MetaCyc_GCN1_1685_MONOMER or MetaCyc_GCN1_1944_MONOMER or MetaCyc_GCN1_2254_MONOMER or MetaCyc_GCN1_2554_MONOMER or MetaCyc_GCN1_3070_MONOMER or MetaCyc_GCN1_3731_MONOMER

334. MNXR64056_i, EC 1.1.1.100
   H(+) + a cis,cis-delta7,25-3-oxo-C44:2-[acp] + NADPH ⇌ a cis,cis-delta7,25-3-hydroxyC44:2-[acp] + NADP(+)  (intracellular)
   Genes: MetaCyc_GCN1_282_MONOMER or MetaCyc_GCN1_351_MONOMER or MetaCyc_GCN1_416_MONOMER or MetaCyc_GCN1_429_MONOMER or MetaCyc_GCN1_440_MONOMER or MetaCyc_GCN1_744_MONOMER or MetaCyc_GCN1_1288_MONOMER or MetaCyc_GCN1_1330_MONOMER or MetaCyc_GCN1_1944_MONOMER or MetaCyc_GCN1_2254_MONOMER or MetaCyc_GCN1_2554_MONOMER or MetaCyc_GCN1_3070_MONOMER or MetaCyc_GCN1_3731_MONOMER

335. MNXR64080_i, EC 1.1.1.100
   H(+) + a cis-delta5-3-oxo-C24:1-[acp] + NADPH ⇌ a cis-delta5-3-hydroxyC24:1-[acp] + NADP(+)  (intracellular)
   Genes: MetaCyc_GCN1_282_MONOMER or MetaCyc_GCN1_351_MONOMER or MetaCyc_GCN1_416_MONOMER or MetaCyc_GCN1_429_MONOMER or MetaCyc_GCN1_440_MONOMER or MetaCyc_GCN1_744_MONOMER or MetaCyc_GCN1_1288_MONOMER or MetaCyc_GCN1_1330_MONOMER or MetaCyc_GCN1_1944_MONOMER or MetaCyc_GCN1_2254_MONOMER or MetaCyc_GCN1_2554_MONOMER or MetaCyc_GCN1_3070_MONOMER or MetaCyc_GCN1_3731_MONOMER

336. MNXR23932_i, EC 1.1.1.100
   H(+) + a 3-oxo-stearoyl-[acp] + NADPH ⇌ a (R)-3-hydroxystearoyl-[acp] + NADP(+)  (intracellular)
   Genes: MetaCyc_GCN1_282_MONOMER or MetaCyc_GCN1_351_MONOMER or MetaCyc_GCN1_416_MONOMER or MetaCyc_GCN1_429_MONOMER or MetaCyc_GCN1_440_MONOMER or MetaCyc_GCN1_744_MONOMER or MetaCyc_GCN1_1288_MONOMER or MetaCyc_GCN1_1330_MONOMER or MetaCyc_GCN1_1685_MONOMER or MetaCyc_GCN1_1944_MONOMER or MetaCyc_GCN1_2254_MONOMER or MetaCyc_GCN1_2554_MONOMER or MetaCyc_GCN1_3070_MONOMER or MetaCyc_GCN1_3731_MONOMER

337. MNXR23933_i, EC 4.2.1.59
   a trans-octadec-2-enoyl-[acp] + H2O ⇌ a (R)-3-hydroxystearoyl-[acp]  (intracellular)

338. MNXR64017_i, EC 1.1.1.100
   H(+) + a cis,cis-delta15,33-3-oxo-C52:2-[acp] + NADPH ⇌ a cis,cis-delta15,33-3-hydroxy C52:2-[acp] + NADP(+)  (intracellular)
   Genes: MetaCyc_GCN1_282_MONOMER or MetaCyc_GCN1_351_MONOMER or MetaCyc_GCN1_416_MONOMER or MetaCyc_GCN1_429_MONOMER or MetaCyc_GCN1_440_MONOMER or MetaCyc_GCN1_744_MONOMER or MetaCyc_GCN1_1288_MONOMER or MetaCyc_GCN1_1330_MONOMER or MetaCyc_GCN1_1944_MONOMER or MetaCyc_GCN1_2254_MONOMER or MetaCyc_GCN1_2554_MONOMER or MetaCyc_GCN1_3070_MONOMER or MetaCyc_GCN1_3731_MONOMER

339. MNXR64024_i, EC 1.1.1.100
   H(+) + a cis,cis-delta5,23-3-oxo-C42:2-[acp] + NADPH ⇌ a cis,cis-delta5,23-3-hydroxyC42:2-[acp] + NADP(+)  (intracellular)
   Genes: MetaCyc_GCN1_282_MONOMER or MetaCyc_GCN1_351_MONOMER or MetaCyc_GCN1_416_MONOMER or MetaCyc_GCN1_429_MONOMER or MetaCyc_GCN1_440_MONOMER or MetaCyc_GCN1_744_MONOMER or MetaCyc_GCN1_1288_MONOMER or MetaCyc_GCN1_1330_MONOMER or MetaCyc_GCN1_1944_MONOMER or MetaCyc_GCN1_2254_MONOMER or MetaCyc_GCN1_2554_MONOMER or MetaCyc_GCN1_3070_MONOMER or MetaCyc_GCN1_3731_MONOMER

340. MNXR24442_i, EC 1.1.1.100
   NADPH + a 3-oxo-behenoyl-[acp] ⇌ NADP(+) + a (R)-3-hydroxybehenoyl-[acp]  (intracellular)
   Genes: MetaCyc_GCN1_282_MONOMER or MetaCyc_GCN1_351_MONOMER or MetaCyc_GCN1_416_MONOMER or MetaCyc_GCN1_429_MONOMER or MetaCyc_GCN1_440_MONOMER or MetaCyc_GCN1_744_MONOMER or MetaCyc_GCN1_1288_MONOMER or MetaCyc_GCN1_1330_MONOMER or MetaCyc_GCN1_1944_MONOMER or MetaCyc_GCN1_2254_MONOMER or MetaCyc_GCN1_2554_MONOMER or MetaCyc_GCN1_3070_MONOMER or MetaCyc_GCN1_3731_MONOMER

341. MNXR24505_i, EC 4.2.1.-
   H2O + a trans-docos-2-enoyl-[acp] ⇌ a (R)-3-hydroxybehenoyl-[acp]  (intracellular)

342. MNXR19616_i, EC 1.1.1.100
   H(+) + NADPH + a 3-oxoacyl-[acp] ⇌ NADP(+) + a (3R)-3-hydroxyacyl-[acyl-carrier protein]  (intracellular)
   Genes: MetaCyc_GCN1_282_MONOMER or MetaCyc_GCN1_351_MONOMER or MetaCyc_GCN1_416_MONOMER or MetaCyc_GCN1_429_MONOMER or MetaCyc_GCN1_440_MONOMER or MetaCyc_GCN1_744_MONOMER or MetaCyc_GCN1_1288_MONOMER or MetaCyc_GCN1_1330_MONOMER or MetaCyc_GCN1_1685_MONOMER or MetaCyc_GCN1_1944_MONOMER or MetaCyc_GCN1_2254_MONOMER or MetaCyc_GCN1_2554_MONOMER or MetaCyc_GCN1_3070_MONOMER or MetaCyc_GCN1_3731_MONOMER

343. MNXR19611_i, EC 4.2.1.59
   H2O + a trans-2-enoyl-[acyl-carrier protein] ⇌ a (3R)-3-hydroxyacyl-[acyl-carrier protein]  (intracellular)
   Genes: MetaCyc_GCN1_1685_MONOMER

344. MNXR21510_i, EC 1.1.1.100
   H(+) + a 3-oxo-pimelyl-[acp] methyl ester + NADPH ⇌ a 3R-hydroxypimelyl-[acp] methyl ester + NADP(+)  (intracellular)

345. MNXR64040_i, EC 1.1.1.100
   H(+) + a cis,cis-delta7,19-3-oxo-C38:2-[acp] + NADPH ⇌ a cis,cis-delta7,19-3-hydroxyC38:2-[acp] + NADP(+)  (intracellular)
   Genes: MetaCyc_GCN1_282_MONOMER or MetaCyc_GCN1_351_MONOMER or MetaCyc_GCN1_416_MONOMER or MetaCyc_GCN1_429_MONOMER or MetaCyc_GCN1_440_MONOMER or MetaCyc_GCN1_744_MONOMER or MetaCyc_GCN1_1288_MONOMER or MetaCyc_GCN1_1330_MONOMER or MetaCyc_GCN1_1944_MONOMER or MetaCyc_GCN1_2254_MONOMER or MetaCyc_GCN1_2554_MONOMER or MetaCyc_GCN1_3070_MONOMER or MetaCyc_GCN1_3731_MONOMER

346. MNXR64074_i, EC 1.1.1.100
   H(+) + a cis,cis-delta21,39-3-oxo-C58:2-[acp] + NADPH ⇌ a cis,cis-delta21,39-3-hydroxyC58:2-[acp] + NADP(+)  (intracellular)
   Genes: MetaCyc_GCN1_282_MONOMER or MetaCyc_GCN1_351_MONOMER or MetaCyc_GCN1_416_MONOMER or MetaCyc_GCN1_429_MONOMER or MetaCyc_GCN1_440_MONOMER or MetaCyc_GCN1_744_MONOMER or MetaCyc_GCN1_1288_MONOMER or MetaCyc_GCN1_1330_MONOMER or MetaCyc_GCN1_1944_MONOMER or MetaCyc_GCN1_2254_MONOMER or MetaCyc_GCN1_2554_MONOMER or MetaCyc_GCN1_3070_MONOMER or MetaCyc_GCN1_3731_MONOMER

347. MNXR64085_i, EC 1.1.1.100
   H(+) + a cis,cis-delta11,29-3-oxo-C48:2-[acp] + NADPH ⇌ a cis,cis-delta11,29-3-hydroxy C48:2-[acp] + NADP(+)  (intracellular)
   Genes: MetaCyc_GCN1_282_MONOMER or MetaCyc_GCN1_351_MONOMER or MetaCyc_GCN1_416_MONOMER or MetaCyc_GCN1_429_MONOMER or MetaCyc_GCN1_440_MONOMER or MetaCyc_GCN1_744_MONOMER or MetaCyc_GCN1_1288_MONOMER or MetaCyc_GCN1_1330_MONOMER or MetaCyc_GCN1_1944_MONOMER or MetaCyc_GCN1_2254_MONOMER or MetaCyc_GCN1_2554_MONOMER or MetaCyc_GCN1_3070_MONOMER or MetaCyc_GCN1_3731_MONOMER

348. MNXR64091_i, EC 1.1.1.100
   H(+) + a cis,cis-delta19,31-3-oxo-C50:2-[acp] + NADPH ⇌ a cis,cis-delta19,31-3-hydroxyC50:2-[acp] + NADP(+)  (intracellular)
   Genes: MetaCyc_GCN1_282_MONOMER or MetaCyc_GCN1_351_MONOMER or MetaCyc_GCN1_416_MONOMER or MetaCyc_GCN1_429_MONOMER or MetaCyc_GCN1_440_MONOMER or MetaCyc_GCN1_744_MONOMER or MetaCyc_GCN1_1288_MONOMER or MetaCyc_GCN1_1330_MONOMER or MetaCyc_GCN1_1944_MONOMER or MetaCyc_GCN1_2254_MONOMER or MetaCyc_GCN1_2554_MONOMER or MetaCyc_GCN1_3070_MONOMER or MetaCyc_GCN1_3731_MONOMER

349. MNXR20965_i, EC 1.1.1.100
   H(+) + a 3-oxo-cis-Δ7-tetradecenoyl-[acp] + NADPH ⇌ a 3R-hydroxy cis Δ7-tetradecenoyl-[acp] + NADP(+)  (intracellular)
   Genes: MetaCyc_GCN1_282_MONOMER or MetaCyc_GCN1_351_MONOMER or MetaCyc_GCN1_416_MONOMER or MetaCyc_GCN1_429_MONOMER or MetaCyc_GCN1_440_MONOMER or MetaCyc_GCN1_744_MONOMER or MetaCyc_GCN1_1288_MONOMER or MetaCyc_GCN1_1330_MONOMER or MetaCyc_GCN1_1944_MONOMER or MetaCyc_GCN1_2254_MONOMER or MetaCyc_GCN1_2554_MONOMER or MetaCyc_GCN1_3070_MONOMER or MetaCyc_GCN1_3731_MONOMER

350. MNXR20966_i, EC 4.2.1.59
   a 3R-hydroxy cis Δ7-tetradecenoyl-[acp] ⇌ a trans-Δ3-cis-Δ7-tetradecenoyl-[acp] + H2O  (intracellular)

351. MNXR20967_i, EC 1.3.1.10
   H(+) + a trans-Δ3-cis-Δ7-tetradecenoyl-[acp] + NADPH ⇌ a cis-Δ7-tetradecenoyl-[acp] + NADP(+)  (intracellular)

352. MNXR37316_i, EC 2.3.1.41
   a 3-oxo-cis-Δ9-hexadecenoyl-[acp] + CO(2) + holo-[acyl-carrier protein] ⇌ a cis-Δ7-tetradecenoyl-[acp] + a malonyl-[acp]  (intracellular)
   Genes: MetaCyc_GCN1_46_MONOMER or MetaCyc_GCN1_200_MONOMER or MetaCyc_GCN1_431_MONOMER or MetaCyc_GCN1_1694_MONOMER

353. RXN3O-1803
   a palmitoyl-[acp] + a malonyl-[acp] ⇌ a 3-oxo-stearoyl-[acp] + CO(2) + holo-[acyl-carrier protein]  (intracellular)
   Genes: MetaCyc_GCN1_46_MONOMER or MetaCyc_GCN1_200_MONOMER or MetaCyc_GCN1_431_MONOMER or MetaCyc_GCN1_1685_MONOMER or MetaCyc_GCN1_1694_MONOMER

354. MNXR63788_i, EC 2.3.1.41
   H(+) + a palmitoyl-[acp] + malonyl-CoA ⇌ a 3-oxo-stearoyl-[acp] + CoA + CO(2)  (intracellular)
   Genes: MetaCyc_GCN1_46_MONOMER or MetaCyc_GCN1_200_MONOMER or MetaCyc_GCN1_431_MONOMER or MetaCyc_GCN1_1694_MONOMER

355. 3-(indol-3-yl)pyruvate:ferredoxin oxidoreductase (decarboxylating,CoA-indole-acetylating), EC 1.2.7.8
   CO(2) + reduced ferredoxin + indol-3-ylacetyl-CoA(4-) ⇌ CoA + oxidized ferredoxin + 3-(indol-3-yl)pyruvate  (intracellular)
   Genes: MetaCyc_GCN1_2009_MONOMER or MetaCyc_GCN1_2010_MONOMER or MetaCyc_GCN1_2220_MONOMER

356. Ferredoxin:NADP+ oxidoreductase, EC 1.18.1.2
   H(+) + 2 reduced ferredoxin + NADP(+) ⇌ 2 oxidized ferredoxin + NADPH  (intracellular)
   Genes: MetaCyc_GCN1_544_MONOMER

357. plastocyanin:ferredoxin oxidoreductase (light-dependent), EC 1.97.1.12
   reduced ferredoxin + an oxidized plastocyanin ⇌ oxidized ferredoxin + hnu + a reduced plastocyanin  (intracellular)

358. MNXR26753_i, EC 1.10.3.9
   2 plastoquinol-9 + dioxygen ⇌ 2 plastoquinone-9 + 2 H2O + 4 hnu  (intracellular)

359. MNXR22015_i, EC 1.3.5.5
   plastoquinol-9 + 9,9',15-tri-cis-zeta-carotene ⇌ plastoquinone-9 + 15,9'-di-cis-phytofluene  (intracellular)
   Genes: MetaCyc_GCN1_507_MONOMER

360. MNXR22014_i, EC 1.3.5.5
   plastoquinol-9 + 15,9'-di-cis-phytofluene ⇌ plastoquinone-9 + 15-cis-phytoene  (intracellular)
   Genes: MetaCyc_GCN1_507_MONOMER

361. MNXR21412_i, EC 1.3.5.5
   2 plastoquinol-9 + 9,9',15-tri-cis-zeta-carotene ⇌ 2 plastoquinone-9 + 15-cis-phytoene  (intracellular)
   Genes: MetaCyc_GCN1_507_MONOMER

362. MNXR62581_i, EC 1.6.5.2
   H(+) + plastoquinone-9 + NADPH ⇌ plastoquinol-9 + NADP(+)  (intracellular)
   Genes: MetaCyc_GCN1_1742_MONOMER or MetaCyc_GCN1_3120_MONOMER

363. Plastoquinol:oxidized-plastocyanin oxidoreductase, EC 1.10.9.1, 1.10.99.1
   2 H(+) + plastoquinol-9 + 2 an oxidized plastocyanin ⇌ 4 H(+) + plastoquinone-9 + 2 a reduced plastocyanin  (intracellular)

364. MNXR23892_i, EC 1.1.1.100
   H(+) + a 3-oxo-cis-vaccenoyl-[acp] + NADPH ⇌ a (R)-3-hydroxy-cis-vaccenoyl-[acp] + NADP(+)  (intracellular)

365. MNXR23893_i, EC 4.2.1.59
   a (R)-3-hydroxy-cis-vaccenoyl-[acp] ⇌ a cis-vaccen-2-enoyl-[acp] + H2O  (intracellular)

366. MNXR64031_i, EC 1.1.1.100
   H(+) + a cis,cis-delta13,25-3-oxo-C44:2-[acp] + NADPH ⇌ a cis,cis-delta13,25-3-hydroxyC44:2-[acp] + NADP(+)  (intracellular)
   Genes: MetaCyc_GCN1_282_MONOMER or MetaCyc_GCN1_351_MONOMER or MetaCyc_GCN1_416_MONOMER or MetaCyc_GCN1_429_MONOMER or MetaCyc_GCN1_440_MONOMER or MetaCyc_GCN1_744_MONOMER or MetaCyc_GCN1_1288_MONOMER or MetaCyc_GCN1_1330_MONOMER or MetaCyc_GCN1_1944_MONOMER or MetaCyc_GCN1_2254_MONOMER or MetaCyc_GCN1_2554_MONOMER or MetaCyc_GCN1_3070_MONOMER or MetaCyc_GCN1_3731_MONOMER

367. MNXR64012_i, EC 1.1.1.100
   H(+) + a cis-delta19-3-oxo-C38:1-[acp] + NADPH ⇌ a cis-delta19-3-hydroxyC38:1-[acp] + NADP(+)  (intracellular)

368. MNXR23882_i, EC 1.1.1.100
   H(+) + NADPH + a 3-oxo-palmitoyl-[acp] ⇌ an (R)-3-hydroxypalmitoyl-[acp] + NADP(+)  (intracellular)

369. MNXR20008_i, EC 4.2.1.59
   H2O + a trans hexadecenoyl-[acp] ⇌ an (R)-3-hydroxypalmitoyl-[acp]  (intracellular)

370. MNXR64021_i, EC 1.1.1.100
   H(+) + a cis-delta11-3-oxo-C30:1-[acp] + NADPH ⇌ a cis-delta11-3-hydroxyC30:1-[acp] + NADP(+)  (intracellular)

371. MNXR64035_i, EC 1.1.1.100
   H(+) + a cis-delta9-3-oxo-C28:1-[acp] + NADPH ⇌ a cis-delta9-3-hydroxyC28:1-[acp] + NADP(+)  (intracellular)

372. MNXR64079_i, EC 1.1.1.100
   H(+) + a cis,cis-delta17,29-3-oxo-C48:2-[acp] + NADPH ⇌ a cis,cis-delta17,29-3-hydroxyC48:2-[acp] + NADP(+)  (intracellular)
   Genes: MetaCyc_GCN1_282_MONOMER or MetaCyc_GCN1_351_MONOMER or MetaCyc_GCN1_416_MONOMER or MetaCyc_GCN1_429_MONOMER or MetaCyc_GCN1_440_MONOMER or MetaCyc_GCN1_744_MONOMER or MetaCyc_GCN1_1288_MONOMER or MetaCyc_GCN1_1330_MONOMER or MetaCyc_GCN1_1944_MONOMER or MetaCyc_GCN1_2254_MONOMER or MetaCyc_GCN1_2554_MONOMER or MetaCyc_GCN1_3070_MONOMER or MetaCyc_GCN1_3731_MONOMER

373. MNXR21506_i, EC 1.1.1.100
   H(+) + a 3-oxo-glutaryl-[acp] methyl ester + NADPH ⇌ a 3R-hydroxyglutaryl-[acp] methyl ester + NADP(+)  (intracellular)

374. MNXR23888_i, EC 1.1.1.100
   H(+) + a 3-oxo-petroslinoyl-[acp] + NADPH ⇌ a (R)-3-hydroxypetroselinoyl-[acp] + NADP(+)  (intracellular)

375. MNXR23889_i, EC 4.2.1.-
   a petrosel-2-enoyl-[acp] + H2O ⇌ a (R)-3-hydroxypetroselinoyl-[acp]  (intracellular)

376. MNXR64039_i, EC 1.1.1.100
   H(+) + a cis-delta13-3-oxo-C32:1-[acp] + NADPH ⇌ a cis-delta13-3-hydroxyC32:1-[acp] + NADP(+)  (intracellular)

377. MNXR64051_i, EC 1.1.1.100
   H(+) + a cis-delta15-3-oxo-C34:1-[acp] + NADPH ⇌ a cis-delta15-3-hydroxyC34:1-[acp] + NADP(+)  (intracellular)

378. MNXR64059_i, EC 1.1.1.100
   H(+) + a cis,cis-delta19,37-3-oxo-C56:2-[acp] + NADPH ⇌ a cis,cis-delta19,37-3-hydroxy-C56:2-[acp] + NADP(+)  (intracellular)
   Genes: MetaCyc_GCN1_282_MONOMER or MetaCyc_GCN1_351_MONOMER or MetaCyc_GCN1_416_MONOMER or MetaCyc_GCN1_429_MONOMER or MetaCyc_GCN1_440_MONOMER or MetaCyc_GCN1_744_MONOMER or MetaCyc_GCN1_1288_MONOMER or MetaCyc_GCN1_1330_MONOMER or MetaCyc_GCN1_1944_MONOMER or MetaCyc_GCN1_2254_MONOMER or MetaCyc_GCN1_2554_MONOMER or MetaCyc_GCN1_3070_MONOMER or MetaCyc_GCN1_3731_MONOMER

379. RXN-14050
   1-pyrroline-3-hydroxy-5-carboxylate + NADP(+) + 2 H2O ⇌ NADPH + H(+) + 4-hydroxy-L-glutamate: C5H8NO5  (intracellular)
   Genes: MetaCyc_GCN1_670_MONOMER

380. MNXR64065_i, EC 1.1.1.100
   H(+) + a cis,cis-delta15,27-3-oxo-C46:2-[acp] + NADPH ⇌ a cis,cis-delta15,27-3-hydroxyC46:2-[acp] + NADP(+)  (intracellular)
   Genes: MetaCyc_GCN1_282_MONOMER or MetaCyc_GCN1_351_MONOMER or MetaCyc_GCN1_416_MONOMER or MetaCyc_GCN1_429_MONOMER or MetaCyc_GCN1_440_MONOMER or MetaCyc_GCN1_744_MONOMER or MetaCyc_GCN1_1288_MONOMER or MetaCyc_GCN1_1330_MONOMER or MetaCyc_GCN1_1944_MONOMER or MetaCyc_GCN1_2254_MONOMER or MetaCyc_GCN1_2554_MONOMER or MetaCyc_GCN1_3070_MONOMER or MetaCyc_GCN1_3731_MONOMER

381. MNXR64073_i, EC 1.1.1.100
   H(+) + a cis,cis-delta9,27-3-oxo-C46:2-[acp] + NADPH ⇌ a cis,cis-delta9,27-3-hydroxyC46:2-[acp] + NADP(+)  (intracellular)
   Genes: MetaCyc_GCN1_282_MONOMER or MetaCyc_GCN1_351_MONOMER or MetaCyc_GCN1_416_MONOMER or MetaCyc_GCN1_429_MONOMER or MetaCyc_GCN1_440_MONOMER or MetaCyc_GCN1_744_MONOMER or MetaCyc_GCN1_1288_MONOMER or MetaCyc_GCN1_1330_MONOMER or MetaCyc_GCN1_1944_MONOMER or MetaCyc_GCN1_2254_MONOMER or MetaCyc_GCN1_2554_MONOMER or MetaCyc_GCN1_3070_MONOMER or MetaCyc_GCN1_3731_MONOMER

382. MNXR64052_i, EC 1.1.1.100
   H(+) + a cis-delta7-3-oxo-C26:1-[acp] + NADPH ⇌ a cis-delta7-3-hydroxyC26:1-[acp] + NADP(+)  (intracellular)

383. MNXR23878_i, EC 1.1.1.100
   H(+) + NADPH + a 3-oxo-myristoyl-[acp] ⇌ NADP(+) + an (3R)-3-hydroxymyristoyl-[acp]  (intracellular)

384. MNXR38093_i, EC 2.3.1.191
   H(+) + UDP-2,3-bis(3-hydroxytetradecanoyl)-D-glucosamine(2-) + holo-[acyl-carrier protein] ⇌ UDP-3-O-[(3R)-3-hydroxytetradecanoyl]-D-glucosamine(1-) + an (3R)-3-hydroxymyristoyl-[acp]  (intracellular)
   Genes: MetaCyc_GCN1_44_MONOMER

385. MNXR23879_i, EC 4.2.1.59
   H2O + a trans tetradec-2-enoyl-[acp] ⇌ an (3R)-3-hydroxymyristoyl-[acp]  (intracellular)
   Genes: MetaCyc_GCN1_1621_MONOMER or MetaCyc_GCN1_1685_MONOMER

386. MNXR64011_i, EC 1.1.1.100
   H(+) + a cis,cis-delta13,31-3-oxo-C50:2-[acp] + NADPH ⇌ a cis,cis-delta13,31-3-hydroxy C50:2-[acp] + NADP(+)  (intracellular)
   Genes: MetaCyc_GCN1_282_MONOMER or MetaCyc_GCN1_351_MONOMER or MetaCyc_GCN1_416_MONOMER or MetaCyc_GCN1_429_MONOMER or MetaCyc_GCN1_440_MONOMER or MetaCyc_GCN1_744_MONOMER or MetaCyc_GCN1_1288_MONOMER or MetaCyc_GCN1_1330_MONOMER or MetaCyc_GCN1_1944_MONOMER or MetaCyc_GCN1_2254_MONOMER or MetaCyc_GCN1_2554_MONOMER or MetaCyc_GCN1_3070_MONOMER or MetaCyc_GCN1_3731_MONOMER

387. MNXR23868_i, EC 1.1.1.100
   H(+) + NADPH + a 3-oxo-octanoyl-[acp] ⇌ a (R)-3-hydroxyoctanoyl-[acp] + NADP(+)  (intracellular)

388. MNXR20007_i, EC 4.2.1.59
   H2O + a trans oct-2-enoyl-[acp] ⇌ a (R)-3-hydroxyoctanoyl-[acp]  (intracellular)

389. MNXR64037_i, EC 1.1.1.100
   H(+) + a cis,cis-delta9,21-3-oxo-C40:2-[acp] + NADPH ⇌ a cis,cis-delta9,21-3-hydroxyC40:2-[acp] + NADP(+)  (intracellular)
   Genes: MetaCyc_GCN1_282_MONOMER or MetaCyc_GCN1_351_MONOMER or MetaCyc_GCN1_416_MONOMER or MetaCyc_GCN1_429_MONOMER or MetaCyc_GCN1_440_MONOMER or MetaCyc_GCN1_744_MONOMER or MetaCyc_GCN1_1288_MONOMER or MetaCyc_GCN1_1330_MONOMER or MetaCyc_GCN1_1944_MONOMER or MetaCyc_GCN1_2254_MONOMER or MetaCyc_GCN1_2554_MONOMER or MetaCyc_GCN1_3070_MONOMER or MetaCyc_GCN1_3731_MONOMER

390. MNXR64025_i, EC 1.1.1.100
   H(+) + a cis,cis-delta17,35-3-oxo-C54:2-[acp] + NADPH ⇌ a cis,cis-delta17,35-3-hydroxyC54:2-[acp] + NADP(+)  (intracellular)
   Genes: MetaCyc_GCN1_282_MONOMER or MetaCyc_GCN1_351_MONOMER or MetaCyc_GCN1_416_MONOMER or MetaCyc_GCN1_429_MONOMER or MetaCyc_GCN1_440_MONOMER or MetaCyc_GCN1_744_MONOMER or MetaCyc_GCN1_1288_MONOMER or MetaCyc_GCN1_1330_MONOMER or MetaCyc_GCN1_1944_MONOMER or MetaCyc_GCN1_2254_MONOMER or MetaCyc_GCN1_2554_MONOMER or MetaCyc_GCN1_3070_MONOMER or MetaCyc_GCN1_3731_MONOMER

391. MNXR64058_i, EC 1.1.1.100
   H(+) + a cis,cis-delta5,17-3-oxo-C36:2-[acp] + NADPH ⇌ a cis,cis-delta5,17-3-hydroxyC36:2[acp] + NADP(+)  (intracellular)
   Genes: MetaCyc_GCN1_282_MONOMER or MetaCyc_GCN1_351_MONOMER or MetaCyc_GCN1_416_MONOMER or MetaCyc_GCN1_429_MONOMER or MetaCyc_GCN1_440_MONOMER or MetaCyc_GCN1_744_MONOMER or MetaCyc_GCN1_1288_MONOMER or MetaCyc_GCN1_1330_MONOMER or MetaCyc_GCN1_1944_MONOMER or MetaCyc_GCN1_2254_MONOMER or MetaCyc_GCN1_2554_MONOMER or MetaCyc_GCN1_3070_MONOMER or MetaCyc_GCN1_3731_MONOMER

392. MNXR64075_i, EC 1.1.1.100
   H(+) + a cis,cis-delta11,23-3-oxo-C42:2-[acp] + NADPH ⇌ a cis,cis-delta11,23-3-hydroxyC42:2-[acp] + NADP(+)  (intracellular)
   Genes: MetaCyc_GCN1_282_MONOMER or MetaCyc_GCN1_351_MONOMER or MetaCyc_GCN1_416_MONOMER or MetaCyc_GCN1_429_MONOMER or MetaCyc_GCN1_440_MONOMER or MetaCyc_GCN1_744_MONOMER or MetaCyc_GCN1_1288_MONOMER or MetaCyc_GCN1_1330_MONOMER or MetaCyc_GCN1_1944_MONOMER or MetaCyc_GCN1_2254_MONOMER or MetaCyc_GCN1_2554_MONOMER or MetaCyc_GCN1_3070_MONOMER or MetaCyc_GCN1_3731_MONOMER

393. MNXR20356_i, EC 1.18.1.2
   H(+) + an oxidized flavodoxin + NADPH ⇌ a reduced flavodoxin + NADP(+)  (intracellular)
   Genes: MetaCyc_GCN1_544_MONOMER

394. MNXR24365_i
   H2O + dATP + an oxidized flavodoxin ⇌ ATP + a reduced flavodoxin  (intracellular)

395. MNXR24366_i
   H2O + dGTP(3-) + an oxidized flavodoxin ⇌ a reduced flavodoxin + GTP  (intracellular)

396. MNXR24363_i
   H2O + dCTP(3-) + an oxidized flavodoxin ⇌ a reduced flavodoxin + CTP(3-)  (intracellular)

397. MNXR24364_i
   H2O + an oxidized flavodoxin + dUTP(3-) ⇌ UTP (3-) + a reduced flavodoxin  (intracellular)

398. MNXR24870_i, EC 2.7.7.59
   diphosphate(3-) + a uridylylated PII protein ⇌ a PII protein + UTP (3-)  (intracellular)
   Genes: MetaCyc_GCN1_3602_MONOMER

399. MNXR63932_i, EC 2.7.7.41
   H(+) + a 1,2-diacylglycerol-3-phosphate + CTP(3-) ⇌ diphosphate(3-) + a CDP-2,3,4-saturated-diacylglycerol  (intracellular)
   Genes: MetaCyc_GCN1_1616_MONOMER

400. MNXR62726_i, EC 6.2.1.3
   diphosphate(3-) + AMP + eicosapentaenoyl-CoA ⇌ CoA + all-cis-5,8,11,14,17-icosapentaenoate + ATP  (intracellular)
   Genes: MetaCyc_GCN1_1336_MONOMER or MetaCyc_GCN1_2226_MONOMER or MetaCyc_GCN1_3571_MONOMER

401. MNXR2010_i, EC 6.2.1.3
   diphosphate(3-) + AMP + oleoyl-CoA(4-) ⇌ CoA + ATP + oleate  (intracellular)
   Genes: MetaCyc_GCN1_1336_MONOMER or MetaCyc_GCN1_2226_MONOMER or MetaCyc_GCN1_3571_MONOMER

402. MNXR22237_i, EC 3.1.1.1
   H2O + an all-trans-retinyl ester ⇌ oleate + all-trans-retinol  (intracellular)
   Genes: MetaCyc_GCN1_2771_MONOMER or MetaCyc_GCN1_3466_MONOMER

403. MNXR22988_i, EC 6.2.1.3
   diphosphate(3-) + AMP + acyl-CoA ⇌ CoA + ATP + oleate  (intracellular)
   Genes: MetaCyc_GCN1_1336_MONOMER or MetaCyc_GCN1_2226_MONOMER or MetaCyc_GCN1_3571_MONOMER

404. MNXR1994_i, EC 6.2.1.3
   caprate + CoA + ATP ⇌ diphosphate(3-) + AMP + decanoyl-CoA  (intracellular)

405. MNXR2041_i, EC 6.2.1.2, 6.2.1.3
   diphosphate(3-) + AMP + octanoyl-CoA(4-) ⇌ CoA + ATP + octanoate  (intracellular)

406. RXN66-480
   phytenate: C20H37O2 + ATP + CoA ⇌ phytenoyl-CoA: C41H68N7O17P3S + AMP + diphosphate(3-)  (intracellular)
   Genes: MetaCyc_GCN1_1336_MONOMER or MetaCyc_GCN1_2226_MONOMER or MetaCyc_GCN1_3571_MONOMER

407. RXN66-484
   pristanate + CoA + ATP ⇌ pristanoyl-CoA + diphosphate(3-) + AMP  (intracellular)